One subsystem of S55_minglc_871_04-11-2021 (andreas-wagner-uzh/community-assembly-2022), a genome-scale metabolic model of an organism or community that the file does not name: 3 reactions.
The model file names no subsystems; reactions are grouped by the subsystem or pathway that their identifiers have in BiGG, VMH, KEGG or MetaCyc, so a group may be only a fragment of its pathway.

reaction | equation | compartment | EC | gene rule | PMID
Sedoheptulose-7-phosphate:D-glyceraldehyde-3-phosphate | Glyceraldehyde3-phosphate + s7p <-> D-fructose-6-phosphate + D-Erythrose4-phosphate | cytosol | - | - | -
beta-D-Glucose:NADP+ 1-oxoreductase | NADP + beta-D-Glucose <-> NADPH + H+ + Gluconolactone | cytosol | - | - | -
D-Glucono-1,5-lactone lactonohydrolase | H2O + Gluconolactone -> glcn | cytosol | - | - | -

Subsystem: Pentose phosphate pathway